Nucleotide metabolism - Helicobacter heilmannii
KEGG pathway hhm01232
Organism: Helicobacter heilmannii (Prokaryotes > Bacteria > Campylobacterota > Helicobacter)
Derived from the reference map by orthology, which does not show that the pathway is active here.
Class: Pathway map

Deoxyribonucleotide biosynthesis, ADP/GDP/CDP/UDP => dATP/dGTP/dCTP/dUTP (module M00053, complete in this genome)
1. ADP => dADP. dADP + Thioredoxin disulfide + H2O <=> Thioredoxin + ADP (R02017, EC 1.17.4.1). Catalysed by ribonucleoside-diphosphate reductase alpha chain: BN341_3610; ribonucleoside-diphosphate reductase beta chain: BN341_13450.
2. dADP <=> dATP. ATP + dADP <=> ADP + dATP (R01137, EC 2.7.4.6). Catalysed by nucleoside-diphosphate kinase: BN341_4770.
3. New starting compound: GDP => dGDP. dGDP + Thioredoxin disulfide + H2O <=> GDP + Thioredoxin (R02019, EC 1.17.4.1). Catalysed by ribonucleoside-diphosphate reductase alpha chain: BN341_3610; ribonucleoside-diphosphate reductase beta chain: BN341_13450.
4. dGDP <=> dGTP. ATP + dGDP <=> ADP + dGTP (R01857, EC 2.7.4.6). Catalysed by nucleoside-diphosphate kinase: BN341_4770.
5. New starting compound: CDP => dCDP. dCDP + Thioredoxin disulfide + H2O <=> Thioredoxin + CDP (R02024, EC 1.17.4.1). Catalysed by ribonucleoside-diphosphate reductase alpha chain: BN341_3610; ribonucleoside-diphosphate reductase beta chain: BN341_13450.
6. dCDP <=> dCTP. ATP + dCDP <=> ADP + dCTP (R02326, EC 2.7.4.6). Catalysed by nucleoside-diphosphate kinase: BN341_4770.
7. New starting compound: UDP <=> dUDP. dUDP + Thioredoxin disulfide + H2O <=> Thioredoxin + UDP (R02018, EC 1.17.4.1). Catalysed by ribonucleoside-diphosphate reductase alpha chain: BN341_3610; ribonucleoside-diphosphate reductase beta chain: BN341_13450.
8. dUDP <=> dUTP. ATP + dUDP <=> ADP + dUTP (R02331, EC 2.7.4.6). Catalysed by nucleoside-diphosphate kinase: BN341_4770.

Pyrimidine deoxyribonucleotide biosynthesis, UDP => dTTP (module M00938, complete in this genome)
1. UDP <=> dUDP. Reaction R02018 (BN341_3610, BN341_13450), as in step 7 of module M00053.
2. dUDP <=> dUTP. Reaction R02331 (BN341_4770), as in step 8 of module M00053.
3. dUTP => dUMP. dUTP + H2O <=> dUMP + Diphosphate (R02100, EC 3.6.1.23). Catalysed by dUTP diphosphatase: BN341_19100.
4. dUMP => dTMP. 5,10-Methylenetetrahydrofolate + dUMP + NADPH + H+ <=> Tetrahydrofolate + dTMP + NADP+ (R06613, EC 2.1.1.148). Catalysed by thymidylate synthase (FAD): BN341_7070.
5. dTMP => dTDP. ATP + dTMP <=> ADP + dTDP (R02094, EC 2.7.4.9). Catalysed by dTMP kinase: BN341_11880.
6. dTDP <=> dTTP. ATP + dTDP <=> ADP + dTTP (R02093, EC 2.7.4.6). Catalysed by nucleoside-diphosphate kinase: BN341_4770.

Guanine ribonucleotide biosynthesis, IMP => GDP,GTP (module M00050, complete in this genome)
1. IMP => Xanthosine 5'-phosphate. IMP + NAD+ + H2O <=> Xanthosine 5'-phosphate + NADH + H+ (R01130, EC 1.1.1.205). Catalysed by IMP dehydrogenase: BN341_14730.
2. Xanthosine 5'-phosphate => GMP. ATP + Xanthosine 5'-phosphate + Ammonia <=> AMP + Diphosphate + GMP (R01230, EC 6.3.5.2). Catalysed by GMP synthase (glutamine-hydrolysing): BN341_680. Alternatively: ATP + Xanthosine 5'-phosphate + L-Glutamine + H2O <=> AMP + Diphosphate + GMP + L-Glutamate (R01231, EC 6.3.5.2). Catalysed by GMP synthase (glutamine-hydrolysing): BN341_680.
3. GMP <=> GDP. ATP + GMP <=> ADP + GDP (R00332, EC 2.7.4.8). Catalysed by guanylate kinase: BN341_3060.
4. GDP <=> GTP. ATP + GDP <=> ADP + GTP (R00330, EC 2.7.4.6). Catalysed by nucleoside-diphosphate kinase: BN341_4770.

Adenine ribonucleotide biosynthesis, IMP => ADP,ATP (module M00049, complete in this genome)
1. IMP => N6-(1,2-Dicarboxyethyl)-AMP. GTP + IMP + L-Aspartate <=> GDP + Orthophosphate + N6-(1,2-Dicarboxyethyl)-AMP (R01135, EC 6.3.4.4). Catalysed by adenylosuccinate synthase: BN341_15550.
2. N6-(1,2-Dicarboxyethyl)-AMP => AMP. N6-(1,2-Dicarboxyethyl)-AMP <=> Fumarate + AMP (R01083, EC 4.3.2.2). Catalysed by adenylosuccinate lyase: BN341_16570.
3. AMP <=> ADP. ATP + AMP <=> 2 ADP (R00127, EC 2.7.4.3). Catalysed by adenylate kinase: BN341_80.
4. ADP <=> ATP. ATP + NDP <=> ADP + Nucleoside triphosphate (R00331, EC 2.7.4.6). Catalysed by nucleoside-diphosphate kinase: BN341_4770.

Pyrimidine ribonucleotide biosynthesis, UMP => UDP/UTP,CDP/CTP (module M00052, partly present)
1. UMP <=> UDP. Reaction R00158. No gene is listed for this step.
2. UDP <=> UTP. ATP + UDP <=> ADP + UTP (R00156, EC 2.7.4.6). Catalysed by nucleoside-diphosphate kinase: BN341_4770.
3. UTP => CTP. ATP + UTP + Ammonia <=> ADP + Orthophosphate + CTP (R00571, EC 6.3.4.2). Catalysed by CTP synthase: BN341_18120, BN341_18130. Alternatively: ATP + UTP + L-Glutamine + H2O <=> ADP + Orthophosphate + CTP + L-Glutamate (R00573, EC 6.3.4.2). Catalysed by CTP synthase: BN341_18120, BN341_18130.
4. CTP <=> CDP. ATP + CDP <=> ADP + CTP (R00570, EC 2.7.4.6). Catalysed by nucleoside-diphosphate kinase: BN341_4770.

Further reactions
* IMP => Inosine. IMP + H2O <=> Inosine + Orthophosphate (R01126, EC 3.1.3.5). Catalysed by 5'/3'-nucleotidase: BN341_16070.
* AMP => Adenosine. AMP + H2O <=> Adenosine + Orthophosphate (R00183, EC 3.1.3.5). Catalysed by 5'/3'-nucleotidase: BN341_16070.
* GMP => Guanosine. GMP + H2O <=> Guanosine + Orthophosphate (R01227, EC 3.1.3.5). Catalysed by 5'/3'-nucleotidase: BN341_16070.
* Adenine <=> AMP. AMP + Diphosphate <=> Adenine + 5-Phospho-alpha-D-ribose 1-diphosphate (R00190, EC 2.4.2.7). Catalysed by adenine phosphoribosyltransferase: BN341_15700.
* GMP => IMP. IMP + Ammonia + NADP+ <=> GMP + NADPH + H+ (R01134, EC 1.7.1.7). Catalysed by GMP reductase: BN341_4790.
* dGMP => Deoxyguanosine. dGMP + H2O <=> Deoxyguanosine + Orthophosphate (R01968, EC 3.1.3.5). Catalysed by 5'/3'-nucleotidase: BN341_16070.
* Guanine => GMP. GMP + Diphosphate <=> Guanine + 5-Phospho-alpha-D-ribose 1-diphosphate (R01229, EC 2.4.2.22). Catalysed by xanthine phosphoribosyltransferase: BN341_17770.
* dGMP <=> dGDP. ATP + dGMP <=> ADP + dGDP (R02090, EC 2.7.4.8). Catalysed by guanylate kinase: BN341_3060.
* UMP => Uridine. UMP + H2O <=> Uridine + Orthophosphate (R00963, EC 3.1.3.5). Catalysed by 5'/3'-nucleotidase: BN341_16070.
* CMP => Cytidine. CMP + H2O <=> Cytidine + Orthophosphate (R00511, EC 3.1.3.5). Catalysed by 5'/3'-nucleotidase: BN341_16070.
* dUMP => dUDP. ATP + dUMP <=> ADP + dUDP (R02098, EC 2.7.4.9). Catalysed by dTMP kinase: BN341_11880.
* dUMP => Deoxyuridine. dUMP + H2O <=> Deoxyuridine + Orthophosphate (R02102, EC 3.1.3.5). Catalysed by 5'/3'-nucleotidase: BN341_16070.
* dCMP => Deoxycytidine. dCMP + H2O <=> Deoxycytidine + Orthophosphate (R01664, EC 3.1.3.5). Catalysed by 5'/3'-nucleotidase: BN341_16070.
* dCTP => dUTP. dCTP + H2O <=> dUTP + Ammonia (R02325, EC 3.5.4.13). Catalysed by dCTP deaminase: BN341_15060.
* dTMP => Thymidine. dTMP + H2O <=> Thymidine + Orthophosphate (R01569, EC 3.1.3.5). Catalysed by 5'/3'-nucleotidase: BN341_16070.
* Xanthine => Xanthosine 5'-phosphate. Xanthosine 5'-phosphate + Diphosphate <=> Xanthine + 5-Phospho-alpha-D-ribose 1-diphosphate (R02142, EC 2.4.2.22). Catalysed by xanthine phosphoribosyltransferase: BN341_17770.
* Xanthosine 5'-phosphate => Xanthosine. Xanthosine 5'-phosphate + H2O <=> Xanthosine + Orthophosphate (R02719, EC 3.1.3.5). Catalysed by 5'/3'-nucleotidase: BN341_16070.
* XTP => Xanthosine 5'-phosphate. XTP + H2O <=> Xanthosine 5'-phosphate + Diphosphate (R02720, EC 3.6.1.66). Catalysed by XTP/dITP diphosphohydrolase: BN341_4540.
* dIDP <=> dITP. ATP + dIDP <=> ADP + dITP (R03530, EC 2.7.4.6). Catalysed by nucleoside-diphosphate kinase: BN341_4770.
* dITP => 2'-Deoxyinosine 5'-phosphate. dITP + H2O <=> 2'-Deoxyinosine 5'-phosphate + Diphosphate (R03531, EC 3.6.1.66). Catalysed by XTP/dITP diphosphohydrolase: BN341_4540.
* 2'-Deoxyinosine 5'-phosphate => Deoxyinosine. 2'-Deoxyinosine 5'-phosphate + H2O <=> Deoxyinosine + Orthophosphate (R12958, EC 3.1.3.5). Catalysed by 5'/3'-nucleotidase: BN341_16070.
* IDP <=> ITP. ATP + IDP <=> ADP + ITP (R00722, EC 2.7.4.6). Catalysed by nucleoside-diphosphate kinase: BN341_4770.
* dAMP <=> dADP. ATP + dAMP <=> ADP + dADP (R01547, EC 2.7.4.3). Catalysed by adenylate kinase: BN341_80.
* dAMP => Deoxyadenosine. dAMP + H2O <=> Deoxyadenosine + Orthophosphate (R02088, EC 3.1.3.5). Catalysed by 5'/3'-nucleotidase: BN341_16070.

Modules complete in this genome
* Adenine ribonucleotide biosynthesis, IMP => ADP,ATP (M00049)
* Guanine ribonucleotide biosynthesis, IMP => GDP,GTP (M00050)
* Deoxyribonucleotide biosynthesis, ADP/GDP/CDP/UDP => dATP/dGTP/dCTP/dUTP (M00053)
* Pyrimidine deoxyribonucleotide biosynthesis, UDP => dTTP (M00938)
